Cysteine and methionine metabolism in Blautia sp. UBA2945
Subsystem of 1946118.0 (lanl/friendlyNets), a genome-scale metabolic model of Blautia sp. UBA2945. It holds 14 reactions and 16 genes.
The model file names no subsystems; reactions are grouped by the subsystem or pathway that their identifiers have in BiGG, VMH, KEGG or MetaCyc, so a group may be only a fragment of its pathway.

1. acetyl-CoA:L-serine O-acetyltransferase (rxn00423_c0), EC 2.3.1.30
   Acetyl-CoA + L-Serine -> CoA + O-Acetyl-L-serine  (cytosol)
   Genes: WP_022426729.1

2. O3-acetyl-L-serine:hydrogen-sulfide 2-amino-2-carboxyethyltransferase (rxn00649_c0), EC 2.5.1.47, 2.5.1.65
   H2S + O-Acetyl-L-serine -> Acetate + L-Cysteine  (cytosol)
   Genes: WP_015526291.1

3. L-Cysteine:2-oxoglutarate aminotransferase (rxn00647_c0), EC 2.6.1.1, 2.6.1.3
   2-Oxoglutarate + L-Cysteine <-> Mercaptopyruvate + L-Glutamate  (cytosol)
   Genes: WP_021652682.1 or WP_015525246.1

4. O-Succinyl-L-homoserine succinate-lyase (adding cysteine) (rxn15395_c0), EC 2.5.1.48, 4.2.99.9
   L-Cysteine + O-Succinyl-L-homoserine <-> (2R)-2-azaniumyl-4-{[(2R)-2-azaniumyl-2-carboxylatoethyl]sulfanyl}butanoate + Succinate + H+  (cytosol)
   Genes: WP_021651113.1 or WP_015526804.1 or WP_022426722.1

5. O-acetyl-L-homoserine acetate-lyase (L-homocysteine forming) (rxn06078_c0)
   O-Acetyl-L-homoserine + H2S2O3 + trdrd -> Acetate + H+ + Sulfite + Homocysteine + trdox  (cytosol)
   Genes: WP_021651113.1 or WP_015526804.1 or WP_022426722.1

6. 5-Methyltetrahydrofolate:L-homocysteine S-methyltransferase (rxn00693_c0), EC 2.1.1.13
   Homocysteine + 5-Methyltetrahydrofolate <-> L-Methionine + Tetrahydrofolate  (cytosol)
   Genes: WP_021651064.1

7. ATP:L-methionine S-adenosyltransferase (rxn00126_c0), EC 2.5.1.6
   L-Methionine + H2O + ATP -> Phosphate + PPi + S-Adenosyl-L-methionine + H+  (cytosol)
   Genes: WP_009248022.1 or WP_227945527.1 or WP_044960865.1

8. S-Adenosyl-L-homocysteine hydrolase (rxn00141_c0), EC 3.3.1.1
   H2O + S-Adenosyl-homocysteine <-> Homocysteine + Adenosine  (cytosol)
   Genes: WP_021651835.1

9. S-Adenosyl-L-homocysteine homocysteinylribohydrolase (rxn00143_c0), EC 3.2.2.9
   H2O + S-Adenosyl-homocysteine <-> Adenine + S-Ribosylhomocysteine  (cytosol)
   Genes: WP_021652286.1 or WP_015525635.1

10. Methylthioadenosine methylthioribohydrolase (rxn01021_c0), EC 3.2.2.16, 3.2.2.9
   5-Methylthioadenosine + H2O <-> Adenine + 5-Methylthio-D-ribose  (cytosol)
   Genes: (WP_021652286.1 or WP_015525635.1) and (WP_021652286.1 or WP_015525635.1)

11. O-acetyl-L-homoserine:hydrogen sulfide S-(3-amino-3-carboxypropyl)transferase (rxn00952_c0), EC 2.5.1.49, 4.2.99.10
   H2S + O-Acetyl-L-homoserine -> Acetate + Homocysteine  (cytosol)
   Genes: WP_021651113.1 or WP_015526804.1 or WP_022426722.1

12. S-Adenosylmethioninamine:putrescine 3-aminopropyltransferase (rxn01406_c0), EC 2.5.1.16
   S-Adenosylmethioninamine + Putrescine -> H+ + 5-Methylthioadenosine + Spermidine  (cytosol)
   Genes: WP_015524485.1

13. Succinyl-CoA:L-homoserine O-succinyltransferase (rxn01304_c0), EC 2.3.1.46
   Succinyl-CoA + L-Homoserine -> CoA + O-Succinyl-L-homoserine  (cytosol)
   Genes: WP_015524726.1

14. O4-succinyl-L-homoserine:hydrogen sulfide S-(3-amino-3-carboxypropyl)transferase (rxn05957_c0), EC 2.5.1.-, 2.5.1.48
   O-Succinyl-L-homoserine + H2S -> Succinate + Homocysteine  (cytosol)
   Genes: WP_021651113.1 or WP_015526804.1 or WP_022426722.1

Genes: WP_022426729.1, WP_021652286.1, WP_015525635.1, WP_015526291.1, WP_021651113.1, WP_015526804.1, WP_022426722.1, WP_009248022.1, WP_227945527.1, WP_044960865.1, WP_021652682.1, WP_015525246.1, WP_021651064.1, WP_015524485.1, WP_021651835.1, WP_015524726.1